One subsystem of AGORA2 Staphylococcus epidermidis VCU125, a genome-scale metabolic model of Staphylococcus epidermidis VCU125, version 2.01: 12 reactions and 14 genes.

reaction | equation | compartment | EC | gene rule | PMID
3,4-Dihydroxy-2-butanone-4-phosphate synthase | D-ribulose 5-phosphate(2-) → 3,4-dihydroxy-2-butanone 4-phosphate + Formate + H+ | cytosol | 4.1.99.12 | 904341.3.1880_6.peg | -
riboflavin synthase | 4-(1-D-Ribitylamino)-5-aminouracil + 3,4-dihydroxy-2-butanone 4-phosphate → 6,7-Dimethyl-8-(1-D-ribityl)lumazine + 2 H2O + phosphate | cytosol | 2.5.1.9 | 904341.3.1879_8.peg | -
riboflavin synthase | 2 6,7-Dimethyl-8-(1-D-ribityl)lumazine → 4-(1-D-Ribitylamino)-5-aminouracil + Riboflavin | cytosol | 2.5.1.9 | 904341.3.1881_10.peg | -
Riboflavin Kinase | ATP + Riboflavin → ADP + FMN + H+ | cytosol | 2.7.1.26 | 904341.3.1177_19_17.peg | -
FMN Adenylyltransferase | ATP + FMN + H+ → FAD + Diphosphate | cytosol | 2.7.7.2 | 904341.3.1177_19_17.peg | -
diaminohydroxyphosphoribosylaminopryrimidine deaminase (25drapp) | 2,5-Diamino-6-(ribosylamino)-4-(3H)-pyrimidinone 5-phosphate + H2O + H+ → 5-Amino-6-(5-phosphoribosylamino)uracil + Ammonium | cytosol | 3.5.4.26 | 904341.3.1882_2_5.peg | -
5-amino-6-(5-phosphoribosylamino)uracil reductase | 5-Amino-6-(5-phosphoribosylamino)uracil + H+ + NADPH → 5-Amino-6-(5-phosphoribitylamino)uracil + NADP+ | cytosol | 1.1.1.193 | 904341.3.1882_2_5.peg | -
pyrimidine phosphatase | 5-Amino-6-(5-phosphoribitylamino)uracil + H2O → 4-(1-D-Ribitylamino)-5-aminouracil + phosphate | cytosol | 3.1.3.- | 904341.3.1634.peg | -
Ferroxidase | 4 Fe2+ + 4 H+ + O2 → 4 Fe3+ + 2 H2O | cytosol | 1.16.3.1 | SEVCU125_RS09720 | -
GTP cyclohydrolase II | GTP + 3 H2O → 2,5-Diamino-6-hydroxy-4-(5-phosphoribosylamino)-pyrimidine + Formate + 2 H+ + Diphosphate | cytosol | 3.5.4.25 | 904341.3.1880_6.peg | -
diaminohydroxyphosphoribosylaminopyrimidine deaminase | 2,5-Diamino-6-hydroxy-4-(5-phosphoribosylamino)-pyrimidine + H2O + H+ → 5-Amino-6-(5-phosphoribosylamino)uracil + Ammonium | cytosol | 3.5.4.26 | SEVCU125_RS01820 and SEVCU125_RS01820 | -
GTP diphosphokinase | ATP + GTP → AMP + Guanosine 3-diphosphate 5-triphosphate + H+ | cytosol | 2.7.6.5 | SEVCU125_RS10515 or (EQW00_RS02425 or EQW00_RS06100 or SEVCU125_RS02925 or yjbM or SEVCU125_RS00295) | -

Genes: 904341.3.1882_2_5.peg, 904341.3.1880_6.peg, SEVCU125_RS01820, SEVCU125_RS09720, 904341.3.1177_19_17.peg, SEVCU125_RS10515, EQW00_RS02425, EQW00_RS06100, SEVCU125_RS02925, yjbM, SEVCU125_RS00295, 904341.3.1634.peg, 904341.3.1879_8.peg, 904341.3.1881_10.peg

Subsystem: Vitamin B2 metabolism